One subsystem of Weissella_confusa_MAG_01__testmultiplegenomes_RAST_fbamodel_SEED_model (TheMEMOLab/SalmonMicrobialGenomeAtlas_SMGA), a genome-scale metabolic model of Weissella confusa: 6 reactions and 5 genes.
The model file names no subsystems; reactions are grouped by the subsystem or pathway that their identifiers have in BiGG, VMH, KEGG or MetaCyc, so a group may be only a fragment of its pathway.

1. 5,10-methylenetetrahydrofolate:NADP+ oxidoreductase, EC 1.5.1.5
   NADP + 5-10-Methylenetetrahydrofolate <-> NADPH + 5-10-Methenyltetrahydrofolate  (cytosol_0)
   Genes: Weissella_confusa_MAG_01__testmultiplegenomes.RAST.CDS.333

2. 5,10-Methenyltetrahydrofolate 5-hydrolase(decyclizing), EC 3.5.4.9
   H2O + 5-10-Methenyltetrahydrofolate <-> H+ + 10-Formyltetrahydrofolate  (cytosol_0)
   Genes: Weissella_confusa_MAG_01__testmultiplegenomes.RAST.CDS.333

3. S Aminomethyldihydrolipoylprotein 6S tetrahydrofolate aminomethyltransferase ammonia forming, EC 2.1.2.10
   H2O + 5-10-Methenyltetrahydrofolate <-> H+ + 5-Formyltetrahydrofolate  (cytosol_0)
   Genes: Weissella_confusa_MAG_01__testmultiplegenomes.RAST.CDS.48

4. 5-Formyltetrahydrofolate cyclo-ligase (ADP-forming), EC 6.3.3.2
   ATP + 5-Formyltetrahydrofolate -> ADP + Phosphate + 5-10-Methenyltetrahydrofolate  (cytosol_0)
   Genes: Weissella_confusa_MAG_01__testmultiplegenomes.RAST.CDS.455 or Weissella_confusa_MAG_01__testmultiplegenomes.RAST.CDS.12

5. 5,6,7,8-Tetrahydrofolate:NAD+ oxidoreductase, EC 1.5.1.3
   2 H+ + 2 NADH + Folate -> Tetrahydrofolate + 2 NAD  (cytosol_0)
   Genes: unknown gene

6. Formate:tetrahydrofolate ligase (ADP-forming), EC 6.3.4.3
   ATP + Formate + Tetrahydrofolate -> ADP + Phosphate + 10-Formyltetrahydrofolate  (cytosol_0)
   Genes: Weissella_confusa_MAG_01__testmultiplegenomes.RAST.CDS.524

Genes: Weissella_confusa_MAG_01__testmultiplegenomes.RAST.CDS.333, Weissella_confusa_MAG_01__testmultiplegenomes.RAST.CDS.455, Weissella_confusa_MAG_01__testmultiplegenomes.RAST.CDS.12, Weissella_confusa_MAG_01__testmultiplegenomes.RAST.CDS.524, Weissella_confusa_MAG_01__testmultiplegenomes.RAST.CDS.48

Subsystem: One carbon pool by folate